One subsystem of GCA_014931415.1 (dienerlab/2026_strain_course), a genome-scale metabolic model of an organism or community that the file does not name: 10 reactions and 6 genes.

1. 10-Formyltetrahydrofolate:L-glutamate ligase (ADP-forming), EC 6.3.2.12
   ATP + L-Glutamate + 10-Formyltetrahydrofolate => Phosphate + H+ + ADP + 10-Formyl-THF-L-glutamate  (cytosol)
   Genes: CP063121_1_1667
   MetaNetX MNXR107108

2. 2-amino-4-hydroxy-6-hydroxymethyl-7,8-dihydropteridine:4-aminobenzoate 2-amino-4-hydroxydihydropteridine-6-methenyltransferase, EC 2.5.1.15
   ABEE + 6-hydroxymethyl dihydropterin => H2O + Dihydropteroate  (cytosol)
   Genes: CP063121_1_1381
   MetaNetX MNXR107926

3. 7,8-dihydropteroate:L-glutamate ligase (ADP-forming), EC 6.3.2.12
   ATP + L-Glutamate + Dihydropteroate => Phosphate + H+ + ADP + Dihydrofolate  (cytosol)
   Genes: CP063121_1_1667
   MetaNetX MNXR97403

4. 5,6,7,8-Tetrahydrofolate:NAD+ oxidoreductase, EC 1.5.1.3
   NAD + Tetrahydrofolate <=> H+ + NADH + Dihydrofolate  (cytosol)
   Genes: CP063121_1_10 or CP063121_1_1021 or CP063121_1_1695 or CP063121_1_872
   KEGG R00936; MetaNetX MNXR97402

5. 5,6,7,8-Tetrahydrofolate:NADP+ oxidoreductase, EC 1.5.1.3
   NADP + Tetrahydrofolate <=> H+ + NADPH + Dihydrofolate  (cytosol)
   Genes: CP063121_1_10 or CP063121_1_1021 or CP063121_1_1695 or CP063121_1_872
   KEGG R00939; MetaNetX MNXR97401

6. Dihydrofolate:NAD+ oxidoreductase, EC 1.5.1.3
   NAD + Dihydrofolate <=> H+ + NADH + Folate  (cytosol)
   Genes: CP063121_1_10 or CP063121_1_1021 or CP063121_1_1695 or CP063121_1_872
   KEGG R02235; MetaNetX MNXR97399

7. Dihydrofolate:NADP+ oxidoreductase, EC 1.5.1.3
   H+ + NADPH + Folate => NADP + Dihydrofolate  (cytosol)
   Genes: CP063121_1_10 or CP063121_1_1021 or CP063121_1_1695 or CP063121_1_872
   KEGG R02236; MetaNetX MNXR97400

8. 5,6,7,8-tetrahydrofolate:NADP+ oxidoreductase, EC 1.5.1.3
   2 H+ + 2 NADPH + Folate => 2 NADP + Tetrahydrofolate  (cytosol)
   Genes: CP063121_1_10 or CP063121_1_1021 or CP063121_1_1695 or CP063121_1_872
   KEGG R00940; MetaNetX MNXR104810

9. 5,6,7,8-Tetrahydrofolate:NAD+ oxidoreductase, EC 1.5.1.3
   2 H+ + 2 NADH + Folate => 2 NAD + Tetrahydrofolate  (cytosol)
   Genes: CP063121_1_10 or CP063121_1_1021 or CP063121_1_1695 or CP063121_1_872
   KEGG R00937; MetaNetX MNXR104809

10. 2-amino-4-hydroxy-6-hydroxymethyl-7,8-dihydropteridine-diphosphate:4-aminobenzoate 2-amino-4-hydroxydihydropteridine-6-methenyltransferase, EC 2.5.1.15
   ABEE + 2-Amino-4-hydroxy-6-hydroxymethyl-7-8-dihydropteridinediphosphate => PPi + H+ + Dihydropteroate  (cytosol)
   Genes: CP063121_1_1381
   MetaNetX MNXR97439

Subsystem: tetrahydrofolate biosynthesis